AGORA 1.03 Alistipes putredinis DSM 17216: Glycolysis/gluconeogenesis
Organism: Alistipes putredinis DSM 17216
22 reactions and 19 genes.

- ethanol + NAD+ <-> acetaldehyde + H+ + NADH in the cytosol. alcohol dehydrogenase (ethanol) (EC 1.1.1.1, 1.1.1.71), encoded by g.1522.peg.900.
- D-Glycerate 2-phosphate <-> H2O + Phosphoenolpyruvate in the cytosol. Enolase (EC 4.2.1.11), encoded by g.1522.peg.170.
- ADP + H+ + Phosphoenolpyruvate -> ATP + pyruvate in the cytosol. Pyruvate Kinase (EC 2.7.1.40), encoded by g.1522.peg.674.
- ATP + phosphate + pyruvate -> AMP + H+ + Phosphoenolpyruvate + Diphosphate in the cytosol. Pyruvate,phosphate dikinase. (EC 2.7.9.1), encoded by g.1522.peg.355.
- beta D-glucose <-> D-glucose in the cytosol. aldose 1-epimerase (glucose), reversible, encoded by g.1522.peg.866.
- ATP + D-glucose -> ADP + D-Glucose 6-phosphate + H+ in the cytosol. Hexokinase (D-Glucose:ATP) (EC 2.7.1.1, 2.7.1.2), encoded by g.1522.peg.2193.
- D-Glucose 6-phosphate <-> beta-D-glucose 6-phosphate in the cytosol. alpha-D-Glucose 6-phosphate ketol-isomerase (EC 5.1.3.15, 5.3.1.9), encoded by g.1522.peg.1038.
- beta-D-glucose 6-phosphate <-> D-Fructose 6-phosphate in the cytosol. beta-D-Glucose 6-phosphate ketol-isomerase (EC 5.3.1.9), encoded by g.1522.peg.1038.
- ATP + D-Fructose 6-phosphate -> ADP + D-Fructose 1,6-bisphosphate + H+ in the cytosol. Phosphofructokinase (EC 2.7.1.11), encoded by g.1522.peg.1976.
- D-Fructose 1,6-bisphosphate <-> Dihydroxyacetone phosphate + Glyceraldehyde 3-phosphate in the cytosol. Fructose-Bisphosphate Aldolase (EC 4.1.2.13), encoded by g.1522.peg.564.
- Dihydroxyacetone phosphate <-> Glyceraldehyde 3-phosphate in the cytosol. Triose-Phosphate Isomerase (EC 5.3.1.1), encoded by g.1522.peg.213.
- Glyceraldehyde 3-phosphate + NAD+ + phosphate <-> 3-Phospho-D-glyceroyl phosphate + H+ + NADH in the cytosol. Glyceraldehyde-3-Phosphate Dehydrogenase (EC 1.2.1.12, 1.2.1.59), encoded by g.1522.peg.1424.
- 3-Phospho-D-glycerate + ATP <-> 3-Phospho-D-glyceroyl phosphate + ADP in the cytosol. Phosphoglycerate Kinase (EC 2.7.2.3), encoded by g.1522.peg.1106.
- D-Fructose 1,6-bisphosphate + H2O -> D-Fructose 6-phosphate + phosphate in the cytosol. Fructose-Bisphosphatase (EC 3.1.3.11), encoded by g.1522.peg.1335.
- D-Fructose 6-phosphate + Diphosphate -> D-Fructose 1,6-bisphosphate + H+ + phosphate in the cytosol. Pyrophosphate--fructose 6-phosphate 1-phosphotransferase, beta subunit (EC 2.7.1.90), encoded by g.1522.peg.1710.
- D-Glucose 6-phosphate <-> D-Fructose 6-phosphate in the cytosol. Glucose-6-Phosphate Isomerase (EC 5.3.1.9), encoded by g.1522.peg.1038.
- beta D-Glucose 1-phosphate <-> beta-D-glucose 6-phosphate in the cytosol. phosphoglucomutase, encoded by g.1522.peg.514.
- D-Glucose 1-phosphate <-> D-Glucose 6-phosphate in the cytosol. Phosphoglucomutase (EC 5.4.2.2, 5.4.2.5, 5.4.2.8), encoded by g.1522.peg.668.
- ATP + beta D-glucose -> ADP + beta-D-glucose 6-phosphate + H+ in the cytosol. ATPD-glucose 6-phosphotransferase, encoded by g.1522.peg.2193.
- dihydrolipoamide + NAD+ -> H+ + lipoamide + NADH in the cytosol. pyruvate dehydrogenase (dihydrolipoamide dehydrogenase), encoded by g.1522.peg.430 or g.1522.peg.430.
- ATP + D-Tagatose 6-phosphate -> ADP + H+ + D-Tagatose 1,6-biphosphate in the cytosol. Phosphofructokinase (EC 2.7.1.11, 2.7.1.144, 2.7.1.56), encoded by g.1522.peg.1976 or g.1522.peg.1710.
- D-Glycerate 2-phosphate <-> 3-Phospho-D-glycerate in the cytosol. Phosphoglycerate Mutase (EC 5.4.2.1, 5.4.2.11, 5.4.2.12), encoded by g.1522.peg.1333 or g.1522.peg.2275.